Pathway: Biosynthesis of cofactors - Microbacterium foliorum
KEGG pathway mfol01240
Organism: Microbacterium foliorum (Prokaryotes > Bacteria > Actinomycetota > Microbacterium)
The steps and any description are KEGG's general ones. This genome's genes are matched to them by orthology.
Class: Pathway map

Riboflavin biosynthesis, plants and bacteria, GTP => riboflavin/FMN/FAD (module M00125, complete in this genome):
1) GTP => 2,5-Diamino-6-(5-phospho-D-ribosylamino)pyrimidin-4(3H)-one. GTP + 4 H2O <=> Formate + 2,5-Diamino-6-(5-phospho-D-ribosylamino)pyrimidin-4(3H)-one + 2 Orthophosphate (R00425, EC 3.5.4.25). Catalysed by GTP cyclohydrolase II: DXT68_16250; 3,4-dihydroxy 2-butanone 4-phosphate synthase / GTP cyclohydrolase II: ribA (DXT68_05170).
2) 2,5-Diamino-6-(5-phospho-D-ribosylamino)pyrimidin-4(3H)-one => 5-Amino-6-(5'-phosphoribosylamino)uracil. 2,5-Diamino-6-(5-phospho-D-ribosylamino)pyrimidin-4(3H)-one + H2O <=> 5-Amino-6-(5'-phosphoribosylamino)uracil + Ammonia (R03459, EC 3.5.4.26). Catalysed by diaminohydroxyphosphoribosylaminopyrimidine deaminase / 5-amino-6-(5-phosphoribosylamino)uracil reductase: ribD (DXT68_05180).
3) 5-Amino-6-(5'-phosphoribosylamino)uracil => 5-Amino-6-(5'-phospho-D-ribitylamino)uracil. 5-Amino-6-(5'-phospho-D-ribitylamino)uracil + NADP+ <=> 5-Amino-6-(5'-phosphoribosylamino)uracil + NADPH + H+ (R03458, EC 1.1.1.193). Catalysed by diaminohydroxyphosphoribosylaminopyrimidine deaminase / 5-amino-6-(5-phosphoribosylamino)uracil reductase: ribD.
4) 5-Amino-6-(5'-phospho-D-ribitylamino)uracil => 5-Amino-6-(1-D-ribitylamino)uracil. 5-Amino-6-(5'-phospho-D-ribitylamino)uracil + H2O <=> 5-Amino-6-(1-D-ribitylamino)uracil + Orthophosphate (R07280, EC 3.1.3.104). Catalysed by 5-amino-6-(5-phospho-D-ribitylamino)uracil phosphatase: DXT68_03085.
5) New starting compound: D-Ribulose 5-phosphate => L-3,4-Dihydroxybutan-2-one 4-phosphate. D-Ribulose 5-phosphate <=> L-3,4-Dihydroxybutan-2-one 4-phosphate + Formate (R07281, EC 4.1.99.12). Catalysed by 3,4-dihydroxy 2-butanone 4-phosphate synthase / GTP cyclohydrolase II: ribA.
6) 5-Amino-6-(1-D-ribitylamino)uracil + L-3,4-Dihydroxybutan-2-one 4-phosphate => 6,7-Dimethyl-8-(D-ribityl)lumazine. 5-Amino-6-(1-D-ribitylamino)uracil + L-3,4-Dihydroxybutan-2-one 4-phosphate <=> 6,7-Dimethyl-8-(D-ribityl)lumazine + 2 H2O + Orthophosphate (R04457, EC 2.5.1.78). Catalysed by 6,7-dimethyl-8-ribityllumazine synthase: DXT68_05165.
7) 6,7-Dimethyl-8-(D-ribityl)lumazine => Riboflavin. 2 6,7-Dimethyl-8-(D-ribityl)lumazine <=> Riboflavin + 5-Amino-6-(1-D-ribitylamino)uracil (R00066, EC 2.5.1.9). Catalysed by riboflavin synthase: DXT68_05175.
8) Riboflavin => FMN. ATP + Riboflavin <=> ADP + FMN (R00549, EC 2.7.1.26). Catalysed by riboflavin kinase / FMN adenylyltransferase: DXT68_06825.
9) FMN => FAD. ATP + FMN <=> Diphosphate + FAD (R00161, EC 2.7.7.2). Catalysed by riboflavin kinase / FMN adenylyltransferase: DXT68_06825.

Siroheme biosynthesis, glutamyl-tRNA => siroheme (module M00846, complete in this genome):
1) L-Glutamyl-tRNA(Glu) => (S)-4-Amino-5-oxopentanoate. L-Glutamyl-tRNA(Glu) + NADPH + H+ <=> (S)-4-Amino-5-oxopentanoate + tRNA(Glu) + NADP+ (R04109, EC 1.2.1.70). Catalysed by glutamyl-tRNA reductase: DXT68_15295.
2) (S)-4-Amino-5-oxopentanoate => 5-Aminolevulinate. 5-Aminolevulinate <=> (S)-4-Amino-5-oxopentanoate (R02272, EC 5.4.3.8). Catalysed by glutamate-1-semialdehyde 2,1-aminomutase: DXT68_15240.
3) 5-Aminolevulinate => Porphobilinogen. 2 5-Aminolevulinate <=> Porphobilinogen + 2 H2O (R00036, EC 4.2.1.24). Catalysed by porphobilinogen synthase: DXT68_15245.
4) Porphobilinogen => Hydroxymethylbilane. 4 Porphobilinogen + H2O <=> Hydroxymethylbilane + 4 Ammonia (R00084, EC 2.5.1.61). Catalysed by hydroxymethylbilane synthase: DXT68_15255.
5) Hydroxymethylbilane => Uroporphyrinogen III. Hydroxymethylbilane <=> Uroporphyrinogen III + H2O (R03165, EC 4.2.1.75). Catalysed by uroporphyrinogen-III synthase: DXT68_08530, DXT68_08550, DXT68_15250.
6) Uroporphyrinogen III => Precorrin 2. 2 S-Adenosyl-L-methionine + Uroporphyrinogen III <=> 2 S-Adenosyl-L-homocysteine + Precorrin 2 (R03194, EC 2.1.1.107). Catalysed by uroporphyrin-III C-methyltransferase / precorrin-2 dehydrogenase / sirohydrochlorin ferrochelatase: cobA (DXT68_08555).
7) Precorrin 2 => Sirohydrochlorin. Precorrin 2 + NAD+ <=> Sirohydrochlorin + NADH + H+ (R03947, EC 1.3.1.76). Catalysed by uroporphyrin-III C-methyltransferase / precorrin-2 dehydrogenase / sirohydrochlorin ferrochelatase: cobA.
8) Sirohydrochlorin => Siroheme. Siroheme + 2 H+ <=> Fe2+ + Sirohydrochlorin (R02864, EC 4.99.1.4). Catalysed by uroporphyrin-III C-methyltransferase / precorrin-2 dehydrogenase / sirohydrochlorin ferrochelatase: cobA.

Pyrimidine ribonucleotide biosynthesis, UMP => UDP/UTP,CDP/CTP (module M00052, complete in this genome):
1) UMP <=> UDP. ATP + UMP <=> ADP + UDP (R00158, EC 2.7.4.22). Catalysed by uridylate kinase: DXT68_07675.
2) UDP <=> UTP. ATP + UDP <=> ADP + UTP (R00156, EC 2.7.4.6). Catalysed by nucleoside-diphosphate kinase: DXT68_10095.
3) UTP => CTP. ATP + UTP + Ammonia <=> ADP + Orthophosphate + CTP (R00571, EC 6.3.4.2). Catalysed by CTP synthase: DXT68_10895. Alternatively: ATP + UTP + L-Glutamine + H2O <=> ADP + Orthophosphate + CTP + L-Glutamate (R00573, EC 6.3.4.2). Catalysed by CTP synthase: DXT68_10895.
4) CTP <=> CDP. ATP + CDP <=> ADP + CTP (R00570, EC 2.7.4.6). Catalysed by nucleoside-diphosphate kinase: DXT68_10095.

NAD biosynthesis, aspartate => quinolinate => NAD (module M00115, complete in this genome):
1) L-Aspartate => Iminoaspartate. L-Aspartate + Oxygen <=> Iminoaspartate + Hydrogen peroxide (R00481, EC 1.4.3.16). Catalysed by L-aspartate oxidase: DXT68_05580.
2) Iminoaspartate => Quinolinate. Quinolinate + 2 H2O + Orthophosphate <=> Iminoaspartate + Glycerone phosphate (R04292, EC 2.5.1.72). Catalysed by quinolinate synthase: DXT68_05585.
3) Quinolinate => Nicotinate D-ribonucleotide. Nicotinate D-ribonucleotide + Diphosphate + CO2 <=> Quinolinate + 5-Phospho-alpha-D-ribose 1-diphosphate (R03348, EC 2.4.2.19). Catalysed by nicotinate-nucleotide pyrophosphorylase (carboxylating): DXT68_05575.
4) Nicotinate D-ribonucleotide => Deamino-NAD+. ATP + Nicotinate D-ribonucleotide <=> Diphosphate + Deamino-NAD+ (R03005, EC 2.7.7.18). Catalysed by nicotinate-nucleotide adenylyltransferase: DXT68_10045.
5) Deamino-NAD+ => NAD+. ATP + Deamino-NAD+ + Ammonia <=> AMP + Diphosphate + NAD+ (R00189, EC 6.3.1.5). Catalysed by NAD+ synthase: DXT68_03640.

Coenzyme A biosynthesis, pantothenate => CoA (module M00120, complete in this genome):
1) Pantothenate => D-4'-Phosphopantothenate. ATP + Pantothenate <=> ADP + D-4'-Phosphopantothenate (R03018, EC 2.7.1.33). Catalysed by type I pantothenate kinase: DXT68_04310.
2) D-4'-Phosphopantothenate => (R)-4'-Phosphopantothenoyl-L-cysteine. CTP + D-4'-Phosphopantothenate + L-Cysteine <=> CMP + Diphosphate + (R)-4'-Phosphopantothenoyl-L-cysteine (R04231, EC 6.3.2.5). Catalysed by phosphopantothenoylcysteine decarboxylase / phosphopantothenate---cysteine ligase: coaBC (DXT68_15540).
3) (R)-4'-Phosphopantothenoyl-L-cysteine => Pantetheine 4'-phosphate. (R)-4'-Phosphopantothenoyl-L-cysteine <=> Pantetheine 4'-phosphate + CO2 (R03269, EC 4.1.1.36). Catalysed by phosphopantothenoylcysteine decarboxylase / phosphopantothenate---cysteine ligase: coaBC.
4) Pantetheine 4'-phosphate => Dephospho-CoA. ATP + Pantetheine 4'-phosphate <=> Diphosphate + Dephospho-CoA (R03035, EC 2.7.7.3). Catalysed by pantetheine-phosphate adenylyltransferase: DXT68_07460.
5) Dephospho-CoA => CoA. ATP + Dephospho-CoA <=> ADP + CoA (R00130, EC 2.7.1.24). Catalysed by dephospho-CoA kinase: DXT68_10325.

Adenine ribonucleotide biosynthesis, IMP => ADP,ATP (module M00049, complete in this genome):
1) IMP => N6-(1,2-Dicarboxyethyl)-AMP. GTP + IMP + L-Aspartate <=> GDP + Orthophosphate + N6-(1,2-Dicarboxyethyl)-AMP (R01135, EC 6.3.4.4). Catalysed by adenylosuccinate synthase: DXT68_00625.
2) N6-(1,2-Dicarboxyethyl)-AMP => AMP. N6-(1,2-Dicarboxyethyl)-AMP <=> Fumarate + AMP (R01083, EC 4.3.2.2). Catalysed by adenylosuccinate lyase: DXT68_16210.
3) AMP => ADP. ATP + AMP <=> 2 ADP (R00127, EC 2.7.4.3). Catalysed by adenylate kinase: DXT68_13130.
4) ADP => ATP. ATP + NDP <=> ADP + Nucleoside triphosphate (R00331, EC 2.7.4.6). Catalysed by nucleoside-diphosphate kinase: DXT68_10095.

Lipoic acid biosynthesis, plants and bacteria, octanoyl-ACP => dihydrolipoyl-E2/H (module M00881, complete in this genome):
1) Octanoyl-[acp] => [Lipoyl-carrier protein E2]-N6-octanoyl-L-lysine. Octanoyl-[acp] + Lipoyl-carrier protein E2 <=> [Lipoyl-carrier protein E2]-N6-octanoyl-L-lysine + Acyl-carrier protein (R12427, EC 2.3.1.181). Catalysed by lipoyl(octanoyl) transferase: DXT68_07535.
2) [Lipoyl-carrier protein E2]-N6-octanoyl-L-lysine => Enzyme N6-(dihydrolipoyl)lysine. [Lipoyl-carrier protein E2]-N6-octanoyl-L-lysine + [Fe-S] cluster scaffold protein carrying a [4Fe-4S]2+ cluster + 2 S-Adenosyl-L-methionine + 2 Reduced [2Fe-2S] ferredoxin + 8 H+ <=> Enzyme N6-(dihydrolipoyl)lysine + [Fe-S] cluster scaffold protein + 2 Hydrogen sulfide + 4 Fe2+ + 2 L-Methionine + 2 5'-Deoxyadenosine + 2 Oxidized [2Fe-2S] ferredoxin (R12423, EC 2.8.1.8). Catalysed by lipoyl synthase: lipA (DXT68_07530).
3) From the substrate of step 1: Octanoyl-[acp] => [Glycine cleavage system H]-N6-octanoyl-L-lysine. Octanoyl-[acp] + Glycine cleavage system H <=> [Glycine cleavage system H]-N6-octanoyl-L-lysine + Acyl-carrier protein (R12428, EC 2.3.1.181). Catalysed by lipoyl(octanoyl) transferase: DXT68_07535.
4) [Glycine cleavage system H]-N6-octanoyl-L-lysine => Dihydrolipoylprotein. [Glycine cleavage system H]-N6-octanoyl-L-lysine + [Fe-S] cluster scaffold protein carrying a [4Fe-4S]2+ cluster + 2 S-Adenosyl-L-methionine + 2 Reduced [2Fe-2S] ferredoxin + 8 H+ <=> Dihydrolipoylprotein + [Fe-S] cluster scaffold protein + 2 Hydrogen sulfide + 4 Fe2+ + 2 L-Methionine + 2 5'-Deoxyadenosine + 2 Oxidized [2Fe-2S] ferredoxin (R12424, EC 2.8.1.8). Catalysed by lipoyl synthase: lipA.

Heme biosynthesis, plants and bacteria, glutamate => heme (module M00121, partly present):
1) L-Glutamate => L-Glutamyl-tRNA(Glu). tRNA(Glu) + L-Glutamate + ATP <=> L-Glutamyl-tRNA(Glu) + Diphosphate + AMP (R05578, EC 6.1.1.17). Catalysed by glutamyl-tRNA synthetase: DXT68_07310.
2) L-Glutamyl-tRNA(Glu) => (S)-4-Amino-5-oxopentanoate. Reaction R04109 (DXT68_15295), as in step 1 of module M00846.
3) (S)-4-Amino-5-oxopentanoate => 5-Aminolevulinate. Reaction R02272 (DXT68_15240), as in step 2 of module M00846.
4) 5-Aminolevulinate => Porphobilinogen. Reaction R00036 (DXT68_15245), as in step 3 of module M00846.
5) Porphobilinogen => Hydroxymethylbilane. Reaction R00084 (DXT68_15255), as in step 4 of module M00846.
6) Hydroxymethylbilane => Uroporphyrinogen III. Reaction R03165 (DXT68_08530, DXT68_08550, DXT68_15250), as in step 5 of module M00846.
7) Uroporphyrinogen III => Coproporphyrinogen III. Uroporphyrinogen III <=> Coproporphyrinogen III + 4 CO2 (R03197, EC 4.1.1.37). Catalysed by uroporphyrinogen decarboxylase: DXT68_15290.
8) Coproporphyrinogen III => Protoporphyrinogen IX. Reaction R03220 or R06895. No gene is listed for this step.
9) Protoporphyrinogen IX => Protoporphyrin. Protoporphyrinogen IX + 3 Oxygen <=> Protoporphyrin + 3 Hydrogen peroxide (R03222, EC 1.3.3.4). Catalysed by protoporphyrinogen/coproporphyrinogen III oxidase: DXT68_15280.
10) Protoporphyrin => Heme. Protoporphyrin + Fe2+ <=> Heme + 2 H+ (R00310, EC 4.98.1.1). Catalysed by protoporphyrin/coproporphyrin ferrochelatase: DXT68_07895.

Heme biosynthesis, bacteria, glutamyl-tRNA => coproporphyrin III => heme (module M00926, partly present):
1) L-Glutamyl-tRNA(Glu) => (S)-4-Amino-5-oxopentanoate. Reaction R04109 (DXT68_15295), as in step 1 of module M00846.
2) (S)-4-Amino-5-oxopentanoate => 5-Aminolevulinate. Reaction R02272 (DXT68_15240), as in step 2 of module M00846.
3) 5-Aminolevulinate => Porphobilinogen. Reaction R00036 (DXT68_15245), as in step 3 of module M00846.
4) Porphobilinogen => Hydroxymethylbilane. Reaction R00084 (DXT68_15255), as in step 4 of module M00846.
5) Hydroxymethylbilane => Uroporphyrinogen III. Reaction R03165 (DXT68_08530, DXT68_08550, DXT68_15250), as in step 5 of module M00846.
6) Uroporphyrinogen III => Coproporphyrinogen III. Reaction R03197 (DXT68_15290), as in step 7 of module M00121.
7) Coproporphyrinogen III => Coproporphyrin III. Coproporphyrinogen III + 3 Oxygen <=> Coproporphyrin III + 3 Hydrogen peroxide (R04178, EC 1.3.3.15). Catalysed by protoporphyrinogen/coproporphyrinogen III oxidase: DXT68_15280.
8) Coproporphyrin III => Fe-coproporphyrin III. Fe-coproporphyrin III + 2 H+ <=> Coproporphyrin III + Fe2+ (R11329, EC 4.99.1.9). Catalysed by protoporphyrin/coproporphyrin ferrochelatase: DXT68_07895.
9) Fe-coproporphyrin III => Heme. Reaction R11522. No gene is listed for this step.

Menaquinone biosynthesis, chorismate (+ polyprenyl-PP) => menaquinol (module M00116, partly present):
1) Chorismate <=> Isochorismate (R01717, EC 5.4.4.2). Catalysed by menaquinone-specific isochorismate synthase: DXT68_13435.
2) Isochorismate => 2-Succinyl-5-enolpyruvyl-6-hydroxy-3-cyclohexene-1-carboxylate. Isochorismate + 2-Oxoglutarate <=> 2-Succinyl-5-enolpyruvyl-6-hydroxy-3-cyclohexene-1-carboxylate + CO2 (R08165, EC 2.2.1.9). Catalysed by 2-succinyl-5-enolpyruvyl-6-hydroxy-3-cyclohexene-1-carboxylate synthase: menD (DXT68_13445).
3) 2-Succinyl-5-enolpyruvyl-6-hydroxy-3-cyclohexene-1-carboxylate => (1R,6R)-6-Hydroxy-2-succinylcyclohexa-2,4-diene-1-carboxylate. Reaction R08166. No gene is listed for this step.
4) (1R,6R)-6-Hydroxy-2-succinylcyclohexa-2,4-diene-1-carboxylate => 2-Succinylbenzoate. 2-Succinylbenzoate + H2O <=> (1R,6R)-6-Hydroxy-2-succinylcyclohexa-2,4-diene-1-carboxylate (R04031, EC 4.2.1.113). Catalysed by o-succinylbenzoate synthase: DXT68_03870.
5) 2-Succinylbenzoate => 2-Succinylbenzoyl-CoA. ATP + 2-Succinylbenzoate + CoA <=> AMP + Diphosphate + 2-Succinylbenzoyl-CoA (R04030, EC 6.2.1.26). Catalysed by o-succinylbenzoate---CoA ligase: DXT68_03880.
6) 2-Succinylbenzoyl-CoA => 1,4-Dihydroxy-2-naphthoyl-CoA. 2-Succinylbenzoyl-CoA <=> 1,4-Dihydroxy-2-naphthoyl-CoA + H2O (R07263, EC 4.1.3.36). Catalysed by naphthoate synthase: DXT68_03875.
7) 1,4-Dihydroxy-2-naphthoyl-CoA => 1,4-Dihydroxy-2-naphthoate. Reaction R07262. No gene is listed for this step.
8) 1,4-Dihydroxy-2-naphthoate + all-trans-Polyprenyl diphosphate => Demethylmenaquinol. all-trans-Polyprenyl diphosphate + 1,4-Dihydroxy-2-naphthoate <=> Demethylmenaquinol + Diphosphate + CO2 (R10757, EC 2.5.1.74). Catalysed by 1,4-dihydroxy-2-naphthoate polyprenyltransferase: DXT68_13575.
9) Demethylmenaquinol => Menaquinol. Demethylmenaquinol + S-Adenosyl-L-methionine <=> Menaquinol + S-Adenosyl-L-homocysteine (R09736, EC 2.1.1.163). Catalysed by demethylmenaquinone methyltransferase / 2-methoxy-6-polyprenyl-1,4-benzoquinol methylase: DXT68_13425.

Tetrahydrofolate biosynthesis, mediated by ribA and trpF, GTP => THF (module M00840, partly present):
1) GTP => 2,5-Diamino-6-(5-phospho-D-ribosylamino)pyrimidin-4(3H)-one. Reaction R00425 (DXT68_16250, ribA), as in step 1 of module M00125.
2) 2,5-Diamino-6-(5-phospho-D-ribosylamino)pyrimidin-4(3H)-one => Dihydroneopterin phosphate. Reaction R11072. No gene is listed for this step.
3) Dihydroneopterin phosphate => 7,8-Dihydroneopterin. Reaction R04621. No gene is listed for this step.
4) 7,8-Dihydroneopterin => 6-(Hydroxymethyl)-7,8-dihydropterin. 7,8-Dihydroneopterin <=> Glycolaldehyde + 6-(Hydroxymethyl)-7,8-dihydropterin (R03504, EC 4.1.2.25). Catalysed by 7,8-dihydroneopterin aldolase/epimerase/oxygenase: folB (DXT68_03020).
5) 6-(Hydroxymethyl)-7,8-dihydropterin => 6-Hydroxymethyl-7,8-dihydropterin diphosphate. ATP + 6-(Hydroxymethyl)-7,8-dihydropterin <=> AMP + 6-Hydroxymethyl-7,8-dihydropterin diphosphate (R03503, EC 2.7.6.3). Catalysed by 2-amino-4-hydroxy-6-hydroxymethyldihydropteridine diphosphokinase: folK (DXT68_03025).
6) From the product of step 4: 6-(Hydroxymethyl)-7,8-dihydropterin => Dihydropteroate. 6-(Hydroxymethyl)-7,8-dihydropterin + 4-Aminobenzoate <=> Dihydropteroate + H2O (R03066, EC 2.5.1.15). Catalysed by dihydropteroate synthase: folP (DXT68_03015).
7) From the product of step 5: 6-Hydroxymethyl-7,8-dihydropterin diphosphate => Dihydropteroate. 6-Hydroxymethyl-7,8-dihydropterin diphosphate + 4-Aminobenzoate <=> Diphosphate + Dihydropteroate (R03067, EC 2.5.1.15). Catalysed by dihydropteroate synthase: folP.
8) Dihydropteroate => Dihydrofolate. ATP + Dihydropteroate + L-Glutamate <=> ADP + Orthophosphate + Dihydrofolate (R02237, EC 6.3.2.12, 6.3.2.17). Catalysed by dihydrofolate synthase / folylpolyglutamate synthase: DXT68_10105.
9) Dihydrofolate <=> Tetrahydrofolate. Tetrahydrofolate + NAD+ <=> Dihydrofolate + NADH + H+ (R00936, EC 1.5.1.3). Catalysed by dihydrofolate reductase: DXT68_07020. Alternatively: Tetrahydrofolate + NADP+ <=> Dihydrofolate + NADPH + H+ (R00939, EC 1.5.1.3). Catalysed by dihydrofolate reductase: DXT68_07020.

De novo pyrimidine biosynthesis, glutamine (+ PRPP) => UMP (module M00051, partly present):
1) L-Glutamine => Carbamoyl phosphate. 2 ATP + L-Glutamine + HCO3- + H2O <=> 2 ADP + Orthophosphate + L-Glutamate + Carbamoyl phosphate (R00575, EC 6.3.5.5). Catalysed by carbamoyl-phosphate synthase large subunit: DXT68_04420, DXT68_08415; carbamoyl-phosphate synthase small subunit: DXT68_08420.
2) Carbamoyl phosphate => N-Carbamoyl-L-aspartate. Carbamoyl phosphate + L-Aspartate <=> Orthophosphate + N-Carbamoyl-L-aspartate (R01397, EC 2.1.3.2). Catalysed by aspartate carbamoyltransferase catalytic subunit: DXT68_08435.
3) N-Carbamoyl-L-aspartate => (S)-Dihydroorotate. (S)-Dihydroorotate + H2O <=> N-Carbamoyl-L-aspartate (R01993, EC 3.5.2.3). Catalysed by dihydroorotase: DXT68_08430.
4) (S)-Dihydroorotate => Orotate. (S)-Dihydroorotate + Quinone <=> Orotate + Hydroquinone (R01868, EC 1.3.5.2). Catalysed by dihydroorotate dehydrogenase: DXT68_10440.
5) Orotate + 5-Phospho-alpha-D-ribose 1-diphosphate => Orotidine 5'-phosphate. Orotidine 5'-phosphate + Diphosphate <=> Orotate + 5-Phospho-alpha-D-ribose 1-diphosphate (R01870, EC 2.4.2.10). Catalysed by orotate phosphoribosyltransferase: DXT68_15410.
6) Orotidine 5'-phosphate => UMP. Orotidine 5'-phosphate <=> UMP + CO2 (R00965, EC 4.1.1.23). Catalysed by orotidine-5'-phosphate decarboxylase: pyrF (DXT68_08410).

NAD biosynthesis, tryptophan => quinolinate => NAD (module M00912, partly present):
1) L-Tryptophan => L-Formylkynurenine. L-Tryptophan + Oxygen <=> L-Formylkynurenine (R00678, EC 1.13.11.11). Catalysed by tryptophan 2,3-dioxygenase: DXT68_13850.
2) L-Formylkynurenine => L-Kynurenine. Reaction R01959. No gene is listed for this step.
3) L-Kynurenine => 3-Hydroxy-L-kynurenine. Reaction R01960. No gene is listed for this step.
4) 3-Hydroxy-L-kynurenine => 3-Hydroxyanthranilate. 3-Hydroxy-L-kynurenine + H2O <=> 3-Hydroxyanthranilate + L-Alanine (R02668, EC 3.7.1.3). Catalysed by kynureninase: DXT68_13860.
5) 3-Hydroxyanthranilate => 2-Amino-3-carboxymuconate semialdehyde. Reaction R02665. No gene is listed for this step.
6) 2-Amino-3-carboxymuconate semialdehyde => Quinolinate. Quinolinate + H2O <=> 2-Amino-3-carboxymuconate semialdehyde (R04293). Non-enzymatic.
7) Quinolinate => Nicotinate D-ribonucleotide. Reaction R03348 (DXT68_05575), as in step 3 of module M00115.
8) Nicotinate D-ribonucleotide => Deamino-NAD+. Reaction R03005 (DXT68_10045), as in step 4 of module M00115.
9) Deamino-NAD+ => NAD+. Reaction R00189 (DXT68_03640), as in step 5 of module M00115.

Molybdenum cofactor biosynthesis, GTP => molybdenum cofactor (module M00880, partly present):
1) GTP => (8S)-3',8-Cyclo-7,8-dihydroguanosine 5'-triphosphate. GTP + S-Adenosyl-L-methionine + Reduced acceptor <=> (8S)-3',8-Cyclo-7,8-dihydroguanosine 5'-triphosphate + 5'-Deoxyadenosine + L-Methionine + Acceptor (R09394, EC 4.1.99.22). Catalysed by GTP 3',8-cyclase: DXT68_01940.
2) (8S)-3',8-Cyclo-7,8-dihydroguanosine 5'-triphosphate => Precursor Z. (8S)-3',8-Cyclo-7,8-dihydroguanosine 5'-triphosphate + H2O <=> Precursor Z + Diphosphate (R11372, EC 4.6.1.17). Catalysed by cyclic pyranopterin monophosphate synthase: moaC (DXT68_01905).
3) Precursor Z => Molybdopterin. Precursor Z + 2 Thiocarboxy-[sulfur-carrier protein] <=> Molybdopterin + 2 Sulfur-carrier protein (R09395, EC 2.8.1.12). Catalysed by molybdopterin synthase catalytic subunit: DXT68_01895.
4) Molybdopterin => Adenylated molybdopterin. Reaction R09726. No gene is listed for this step.
5) Adenylated molybdopterin => Molybdoenzyme molybdenum cofactor. Adenylated molybdopterin + Molybdate <=> Molybdoenzyme molybdenum cofactor + AMP + H2O (R09735, EC 2.10.1.1). Catalysed by molybdopterin molybdotransferase: DXT68_01910.

C1-unit interconversion, prokaryotes (module M00140, partly present):
1) Tetrahydrofolate => 5,10-Methylenetetrahydrofolate. 5,10-Methylenetetrahydrofolate + Glycine + H2O <=> Tetrahydrofolate + L-Serine (R00945, EC 2.1.2.1). Catalysed by glycine hydroxymethyltransferase: DXT68_04760.
2) 5,10-Methylenetetrahydrofolate <=> 5,10-Methenyltetrahydrofolate. 5,10-Methylenetetrahydrofolate + NADP+ <=> 5,10-Methenyltetrahydrofolate + NADPH (R01220, EC 1.5.1.5). Catalysed by methylenetetrahydrofolate dehydrogenase (NADP+) / methenyltetrahydrofolate cyclohydrolase: DXT68_04765.
3) 5,10-Methenyltetrahydrofolate <=> 10-Formyltetrahydrofolate. 5,10-Methenyltetrahydrofolate + H2O <=> 10-Formyltetrahydrofolate + H+ (R01655, EC 3.5.4.9). Catalysed by methylenetetrahydrofolate dehydrogenase (NADP+) / methenyltetrahydrofolate cyclohydrolase: DXT68_04765.
4) 10-Formyltetrahydrofolate => Tetrahydrofolate. Reaction R00943. No gene is listed for this step.

Further reactions:
Malonyl-[acp] methyl ester => 3-Ketoglutaryl-[acp] methyl ester. Malonyl-[acp] methyl ester + Malonyl-[acyl-carrier protein] <=> 3-Ketoglutaryl-[acp] methyl ester + CO2 + Acyl-carrier protein (R10115, EC 2.3.1.179). Catalysed by 3-oxoacyl-[acyl-carrier-protein] synthase II: DXT68_09380.
3-Ketoglutaryl-[acp] methyl ester => 3-Hydroxyglutaryl-[acp] methyl ester. 3-Ketoglutaryl-[acp] methyl ester + NADPH + H+ <=> 3-Hydroxyglutaryl-[acp] methyl ester + NADP+ (R10116, EC 1.1.1.100). Catalysed by 3-oxoacyl-[acyl-carrier protein] reductase: DXT68_01300, DXT68_04125, DXT68_05200, DXT68_09450.
Glutaryl-[acp] methyl ester => 3-Ketopimeloyl-[acp] methyl ester. Glutaryl-[acp] methyl ester + Malonyl-[acyl-carrier protein] <=> 3-Ketopimeloyl-[acp] methyl ester + CO2 + Acyl-carrier protein (R10119, EC 2.3.1.179). Catalysed by 3-oxoacyl-[acyl-carrier-protein] synthase II: DXT68_09380.
3-Ketopimeloyl-[acp] methyl ester => 3-Hydroxypimeloyl-[acp] methyl ester. 3-Ketopimeloyl-[acp] methyl ester + NADPH + H+ <=> 3-Hydroxypimeloyl-[acp] methyl ester + NADP+ (R10120, EC 1.1.1.100). Catalysed by 3-oxoacyl-[acyl-carrier protein] reductase: DXT68_01300, DXT68_04125, DXT68_05200, DXT68_09450.
4-Amino-2-methyl-5-(phosphooxymethyl)pyrimidine => 4-Amino-5-hydroxymethyl-2-methylpyrimidine diphosphate. ATP + 4-Amino-2-methyl-5-(phosphooxymethyl)pyrimidine <=> ADP + 4-Amino-5-hydroxymethyl-2-methylpyrimidine diphosphate (R04509, EC 2.7.4.7). Catalysed by hydroxymethylpyrimidine kinase / phosphomethylpyrimidine kinase / thiamine-phosphate diphosphorylase: DXT68_11005.
4-Amino-5-hydroxymethyl-2-methylpyrimidine diphosphate + 2-(2-Carboxy-4-methylthiazol-5-yl)ethyl phosphate => Thiamin monophosphate. 4-Amino-5-hydroxymethyl-2-methylpyrimidine diphosphate + 2-(2-Carboxy-4-methylthiazol-5-yl)ethyl phosphate <=> Thiamin monophosphate + Diphosphate + CO2 (R10712, EC 2.5.1.3). Catalysed by hydroxymethylpyrimidine kinase / phosphomethylpyrimidine kinase / thiamine-phosphate diphosphorylase: DXT68_11005.
Thiamin monophosphate => Thiamin diphosphate. ATP + Thiamin monophosphate <=> ADP + Thiamin diphosphate (R00617, EC 2.7.4.16). Catalysed by thiamine-monophosphate kinase: thiL (DXT68_07445).
2-Methoxy-6-all-trans-polyprenyl-1,4-benzoquinol => 5-Methoxy-2-methyl-3-(all-trans-polyprenyl)benzene-1,4-diol. S-Adenosyl-L-methionine + 2-Methoxy-6-all-trans-polyprenyl-1,4-benzoquinol <=> S-Adenosyl-L-homocysteine + 5-Methoxy-2-methyl-3-(all-trans-polyprenyl)benzene-1,4-diol (R09737, EC 2.1.1.201). Catalysed by demethylmenaquinone methyltransferase / 2-methoxy-6-polyprenyl-1,4-benzoquinol methylase: DXT68_13425.
D-Fructose 6-phosphate => D-Mannose 6-phosphate. D-Mannose 6-phosphate <=> D-Fructose 6-phosphate (R00772, EC 5.3.1.8). Catalysed by mannose-6-phosphate isomerase: DXT68_04500, manA (DXT68_06120).
D-Glucose 1-phosphate => UDP-glucose. UTP + D-Glucose 1-phosphate <=> Diphosphate + UDP-glucose (R00289, EC 2.7.7.9). Catalysed by UTP--glucose-1-phosphate uridylyltransferase: galU (DXT68_12145).
UDP-glucose => UDP-glucuronate. UDP-glucose + H2O + 2 NAD+ <=> UDP-glucuronate + 2 NADH + 2 H+ (R00286, EC 1.1.1.22). Catalysed by UDPglucose 6-dehydrogenase: DXT68_06970.
2-Oxo-3-hydroxy-4-phosphobutanoate <=> O-Phospho-4-hydroxy-L-threonine. O-Phospho-4-hydroxy-L-threonine + 2-Oxoglutarate <=> 2-Oxo-3-hydroxy-4-phosphobutanoate + L-Glutamate (R05085, EC 2.6.1.52). Catalysed by phosphoserine aminotransferase: DXT68_12280.
Pyridoxine phosphate => Pyridoxal phosphate. Pyridoxine phosphate + Oxygen <=> Hydrogen peroxide + Pyridoxal phosphate (R00278, EC 1.4.3.5). Catalysed by pyridoxamine 5'-phosphate oxidase: DXT68_09475.
L-Valine <=> 3-Methyl-2-oxobutanoic acid. L-Valine + 2-Oxoglutarate <=> 3-Methyl-2-oxobutanoic acid + L-Glutamate (R01214, EC 2.6.1.42). Catalysed by branched-chain amino acid aminotransferase: DXT68_07290.
3-Aminopropanal => beta-Alanine. 3-Aminopropanal + NAD+ + H2O <=> beta-Alanine + NADH + H+ (R00904, EC 1.2.1.3). Catalysed by aldehyde dehydrogenase (NAD+): DXT68_10170.
D-Ribose 5-phosphate + D-Glyceraldehyde 3-phosphate + L-Glutamine => Pyridoxal phosphate. D-Ribose 5-phosphate + D-Glyceraldehyde 3-phosphate + L-Glutamine <=> Pyridoxal phosphate + L-Glutamate + 3 H2O + Orthophosphate (R10089, EC 4.3.3.6). Catalysed by pyridoxal 5'-phosphate synthase pdxS subunit: DXT68_08640; pyridoxal 5'-phosphate synthase pdxT subunit: DXT68_08635.
Chorismate => 4-Amino-4-deoxychorismate. Chorismate + L-Glutamine <=> 4-Amino-4-deoxychorismate + L-Glutamate (R01716, EC 2.6.1.85). Catalysed by para-aminobenzoate synthetase component II: DXT68_00120; para-aminobenzoate synthetase component I: DXT68_09935.
4-Amino-4-deoxychorismate => 4-Aminobenzoate. 4-Amino-4-deoxychorismate <=> 4-Aminobenzoate + Pyruvate (R05553, EC 4.1.3.38). Catalysed by 4-amino-4-deoxychorismate lyase: DXT68_12550.
Phylloquinone => Phylloquinol. Phylloquinone + NADH + H+ <=> Phylloquinol + NAD+ (R03816, EC 1.6.5.2). Catalysed by NAD(P)H dehydrogenase (quinone): DXT68_00565, DXT68_15145; NAD(P)H dehydrogenase (quinone): DXT68_04240.
Heme => Heme O. Heme + H2O + trans,trans-Farnesyl diphosphate <=> Heme O + Diphosphate (R07411, EC 2.5.1.141). Catalysed by heme o synthase: DXT68_09570.
Heme O => Heme A. Heme O + H2O + 2 Acceptor <=> Heme A + 2 Reduced acceptor (R07412, EC 1.17.99.9). Catalysed by heme a synthase: DXT68_09560.
GTP => 7,8-Dihydroneopterin 3'-triphosphate. GTP + H2O <=> 7,8-Dihydroneopterin 3'-triphosphate + Formate (R00424, EC 3.5.4.16). Catalysed by GTP cyclohydrolase IA: DXT68_03010.
4-Methyl-5-(2-phosphooxyethyl)thiazole + 4-Amino-5-hydroxymethyl-2-methylpyrimidine diphosphate => Thiamin monophosphate. 4-Amino-5-hydroxymethyl-2-methylpyrimidine diphosphate + 4-Methyl-5-(2-phosphooxyethyl)thiazole <=> Diphosphate + Thiamin monophosphate (R03223, EC 2.5.1.3). Catalysed by hydroxymethylpyrimidine kinase / phosphomethylpyrimidine kinase / thiamine-phosphate diphosphorylase: DXT68_11005.
Menaquinone => Menaquinol. Menaquinone + H+ + NADH <=> Menaquinol + NAD+ (R02964, EC 1.6.5.2). Catalysed by NAD(P)H dehydrogenase (quinone): DXT68_00565, DXT68_15145; NAD(P)H dehydrogenase (quinone): DXT68_04240.
NAD+ => NADP+. ATP + NAD+ <=> ADP + NADP+ (R00104, EC 2.7.1.23). Catalysed by NAD+ kinase: DXT68_10905.
Dihydrofolate <=> Folate. Dihydrofolate + NAD+ <=> Folate + NADH + H+ (R02235, EC 1.5.1.3). Catalysed by dihydrofolate reductase: DXT68_07020.
Folate => Tetrahydrofolate. Tetrahydrofolate + 2 NAD+ <=> Folate + 2 NADH + 2 H+ (R00937, EC 1.5.1.3). Catalysed by dihydrofolate reductase: DXT68_07020.
Tetrahydrofolate <=> THF-L-glutamate. ATP + Tetrahydrofolate + L-Glutamate <=> ADP + Orthophosphate + THF-L-glutamate (R00942, EC 6.3.2.17). Catalysed by dihydrofolate synthase / folylpolyglutamate synthase: DXT68_10105.
Folate => Tetrahydrofolate. Tetrahydrofolate + 2 NADP+ <=> Folate + 2 NADPH + 2 H+ (R00940, EC 1.5.1.3). Catalysed by dihydrofolate reductase: DXT68_07020.
Dihydrofolate <=> Folate. Dihydrofolate + NADP+ <=> Folate + NADPH + H+ (R02236, EC 1.5.1.3). Catalysed by dihydrofolate reductase: DXT68_07020.
4-Amino-5-hydroxymethyl-2-methylpyrimidine => 4-Amino-2-methyl-5-(phosphooxymethyl)pyrimidine. ATP + 4-Amino-5-hydroxymethyl-2-methylpyrimidine <=> ADP + 4-Amino-2-methyl-5-(phosphooxymethyl)pyrimidine (R03471, EC 2.7.1.49). Catalysed by hydroxymethylpyrimidine kinase / phosphomethylpyrimidine kinase / thiamine-phosphate diphosphorylase: DXT68_11005.
5-(2-Hydroxyethyl)-4-methylthiazole => 4-Methyl-5-(2-phosphooxyethyl)thiazole. ATP + 5-(2-Hydroxyethyl)-4-methylthiazole <=> ADP + 4-Methyl-5-(2-phosphooxyethyl)thiazole (R04448, EC 2.7.1.50). Catalysed by hydroxyethylthiazole kinase: DXT68_11010.
Enzyme N6-(dihydrolipoyl)lysine <=> Enzyme N6-(lipoyl)lysine. Enzyme N6-(dihydrolipoyl)lysine + NAD+ <=> Enzyme N6-(lipoyl)lysine + NADH + H+ (R07618, EC 1.8.1.4). Catalysed by dihydrolipoyl dehydrogenase: lpdA (DXT68_08920), lpdA (DXT68_10640).
Pyridoxal <=> Pyridoxal phosphate. ATP + Pyridoxal <=> ADP + Pyridoxal phosphate (R00174, EC 2.7.1.35). Catalysed by pyridoxine kinase: DXT68_08650.
L-Methionine => S-Adenosyl-L-methionine. Orthophosphate + Diphosphate + S-Adenosyl-L-methionine <=> ATP + L-Methionine + H2O (R00177, EC 2.5.1.6). Catalysed by S-adenosylmethionine synthetase: DXT68_08395.
Nicotinamide => Nicotinate. Nicotinamide + H2O <=> Nicotinate + Ammonia (R01268, EC 3.5.1.19). Catalysed by nicotinamidase/pyrazinamidase: DXT68_12600.
Nicotinate => Nicotinate D-ribonucleotide. Nicotinate D-ribonucleotide + Diphosphate + ADP + Orthophosphate <=> Nicotinate + 5-Phospho-alpha-D-ribose 1-diphosphate + ATP + H2O + H+ (R01724, EC 6.3.4.21). Catalysed by nicotinate phosphoribosyltransferase: DXT68_11305.
Pyridoxine <=> Pyridoxine phosphate. ATP + Pyridoxine <=> ADP + Pyridoxine phosphate (R01909, EC 2.7.1.35). Catalysed by pyridoxine kinase: DXT68_08650.
L-Cysteine => [Enzyme]-S-sulfanylcysteine. [Enzyme]-cysteine + L-Cysteine <=> [Enzyme]-S-sulfanylcysteine + L-Alanine (R07460, EC 2.8.1.7). Catalysed by cysteine desulfurase: DXT68_05570, DXT68_07740.
Octanoic acid => [Lipoyl-carrier protein E2]-N6-octanoyl-L-lysine. ATP + Octanoic acid + Lipoyl-carrier protein E2 <=> [Lipoyl-carrier protein E2]-N6-octanoyl-L-lysine + AMP + Diphosphate (R12429, EC 6.3.1.20). Catalysed by lipoate---protein ligase: DXT68_14660.
7,8-Dihydrobiopterin => Tetrahydrobiopterin. Tetrahydrobiopterin + NADP+ <=> 7,8-Dihydrobiopterin + NADPH + H+ (R11765, EC 1.5.1.3). Catalysed by dihydrofolate reductase: DXT68_07020.
THF-polyglutamate <=> THF-polyglutamate. ATP + THF-polyglutamate(n) + L-Glutamate <=> ADP + Orthophosphate + THF-polyglutamate(n+1) (R04241, EC 6.3.2.17). Catalysed by dihydrofolate synthase / folylpolyglutamate synthase: DXT68_10105.

Modules complete in this genome:
Riboflavin biosynthesis, plants and bacteria, GTP => riboflavin/FMN/FAD (M00125)
Adenine ribonucleotide biosynthesis, IMP => ADP,ATP (M00049)
Pyrimidine ribonucleotide biosynthesis, UMP => UDP/UTP,CDP/CTP (M00052)
NAD biosynthesis, aspartate => quinolinate => NAD (M00115)
Coenzyme A biosynthesis, pantothenate => CoA (M00120)
Siroheme biosynthesis, glutamyl-tRNA => siroheme (M00846)
Lipoic acid biosynthesis, plants and bacteria, octanoyl-ACP => dihydrolipoyl-E2/H (M00881)
Pyridoxal phosphate biosynthesis, R5P + glyceraldehyde-3P + glutamine => pyridoxal-P (M00916)
